One subsystem of AGORA2 Staphylococcus epidermidis VCU126, a genome-scale metabolic model of Staphylococcus epidermidis VCU126, version 2.01: 37 reactions and 32 genes.

1. (S)-2-methylbutanoyl-CoA:enzyme N6-(dihydrolipoyl)lysine S-(2-methylbutanoyl)transferase, EC 2.3.1.168
   2-methylbutanoyl-CoA(4-) + dihydrolipoamide <-> S-(2-Methylbutanoyl)-dihydrolipoamide + Coenzyme A  (cytosol)
   Genes: SEVCU126_RS00845

2. 3-methylbutanoyl-CoA:enzyme N6-(dihydrolipoyl)lysine, EC 2.3.1.168
   dihydrolipoamide + Isovaleryl-CoA <-> S-(2-Methylbutanoyl)-dihydrolipoamide + Coenzyme A  (cytosol)
   Genes: SEVCU126_RS00845

3. LPAMMBT2, EC 1.2.4.4
   2-Methyl-1-hydroxybutyl-TPP + lipoamide <-> S-(2-Methylbutanoyl)-dihydrolipoamide + Thiamine diphosphate  (cytosol)
   Genes: SEVCU126_RS00835 and SEVCU126_RS00840

4. Branched-chain alpha-keto acid dehydrogenase, E1 component, beta subunit (EC 1.2.4.4)
   3-methyl-2-oxobutanoate + proton + Thiamine diphosphate -> 2-Methyl-1-hydroxypropyl-TPP + Carbon dioxide  (cytosol)
   Genes: SEVCU126_RS00840 and SEVCU126_RS00835

5. LPAMMPT, EC 1.2.4.4
   2-Methyl-1-hydroxypropyl-TPP + lipoamide <-> S-(2-Methylpropanoyl)-dihydrolipoamide + Thiamine diphosphate  (cytosol)
   Genes: SEVCU126_RS00835 and SEVCU126_RS00840

6. 2-methylpropanoyl-coa[c]:enzyme N6-(dihydrolipoyl)lysine, EC 2.3.1.168
   dihydrolipoamide + isobutyryl-CoA(4-) <-> S-(2-Methylpropanoyl)-dihydrolipoamide + Coenzyme A  (cytosol)
   Genes: SEVCU126_RS00845

7. 3 methyl 2 oxopentanoate decarboxylase, EC 1.2.4.4
   3-methyl-2-oxopentanoate + proton + Thiamine diphosphate -> 2-Methyl-1-hydroxybutyl-TPP + Carbon dioxide  (cytosol)
   Genes: SEVCU126_RS00835 and SEVCU126_RS00840

8. 4-methyl-2-oxopentanoate decarboxylase, EC 1.2.4.4
   4-methyl-2-oxopentanoate + proton + Thiamine diphosphate -> 3-Methyl-1-hydroxybutyl-TPP + Carbon dioxide  (cytosol)
   Genes: SEVCU126_RS00835 and SEVCU126_RS00840

9. LPAMMBT, EC 1.2.4.4
   3-Methyl-1-hydroxybutyl-TPP + lipoamide <-> S-(3-Methylbutanoyl)-dihydrolipoamide + Thiamine diphosphate  (cytosol)
   Genes: SEVCU126_RS00840 and SEVCU126_RS00835

10. (S)-2-Aceto-2-hydroxybutanoate pyruvate-lyase (carboxylating), EC 2.2.1.6
   2-Oxobutanoate + Hydroxy ethyl Thiamin diphosphate <-> (S)-2-Aceto-2-hydroxybutanoate + Thiamine diphosphate  (cytosol)
   Genes: 904342.3.1220_6.peg or 904342.3.1221_7.peg

11. (S)-2-Aceto-2-hydroxybutanoate isomerase, EC 1.1.1.86, 5.4.99.3
   (S)-2-Aceto-2-hydroxybutanoate <-> (R)-3-Hydroxy-3-methyl-2-oxopentanoate  (cytosol)
   Genes: (SEVCU126_RS05145 or WP_002457057.1) or (SEVCU126_RS05145 or WP_002457057.1)

12. (R)-2,3-Dihydroxy-3-methylpentanoate:NADP+ oxidoreductase, EC 1.1.1.86
   (R)-2,3-Dihydroxy-3-methylpentanoate + Nicotinamide adenine dinucleotide phosphate <-> (R)-3-Hydroxy-3-methyl-2-oxopentanoate + proton + Nicotinamide adenine dinucleotide phosphate - reduced  (cytosol)
   Genes: (SEVCU126_RS05145 or WP_002457057.1) or (SEVCU126_RS05145 or WP_002457057.1)

13. ketol-acid reductoisomerase (2-Acetolactate), EC 1.1.1.86
   (S)-2-Aceto-2-hydroxybutanoate + proton + Nicotinamide adenine dinucleotide phosphate - reduced <-> (R)-2,3-Dihydroxy-3-methylpentanoate + Nicotinamide adenine dinucleotide phosphate  (cytosol)
   Genes: 904342.3.1222.peg

14. Dihydroxy-acid dehydratase (2,3-dihydroxy-3-methylpentanoate), EC 4.2.1.9
   (R)-2,3-Dihydroxy-3-methylpentanoate -> 3-methyl-2-oxopentanoate + Water  (cytosol)
   Genes: 904342.3.1219.peg

15. Isoleucine Transaminase, EC 2.6.1.42
   2-Oxoglutarate + L-isoleucine <-> 3-methyl-2-oxopentanoate + L-glutamate  (cytosol)
   Genes: 904342.3.679_18.peg

16. Leucine Transaminase, EC 2.6.1.42, 2.6.1.6, 2.6.1.67
   2-Oxoglutarate + L-leucine <-> 4-methyl-2-oxopentanoate + L-glutamate  (cytosol)
   Genes: 904342.3.679_18.peg

17. Valine Transaminase, EC 2.6.1.42, 2.6.1.6
   2-Oxoglutarate + L-valine <-> 3-methyl-2-oxobutanoate + L-glutamate  (cytosol)
   Genes: 904342.3.679_18.peg

18. 3-methyl-2-oxobutanoate synthase, EC 2.3.3.13, 4.1.3.12
   3-Carboxy-3-hydroxy-4-methylpentanoate + Coenzyme A + proton <-> 3-methyl-2-oxobutanoate + Acetyl-CoA + Water  (cytosol)
   Genes: 904342.3.1223.peg

19. pyruvatethiamin diphosphate acetaldehydetransferase, EC 2.2.1.6
   proton + Pyruvate + Thiamine diphosphate -> Carbon dioxide + Hydroxy ethyl Thiamin diphosphate  (cytosol)
   Genes: (SEVCU126_RS07210 or EQW00_RS01655) or (SEVCU126_RS05155 and SEVCU126_RS05150) or SEVCU126_RS08460 or (SEVCU126_RS02275 and SEVCU126_RS02270) or (EQW00_RS04440 or alsS) or (EQW00_RS01655 or SEVCU126_RS07210)

20. 2-Acetolactate pyruvate-lyase (carboxylating), EC 2.2.1.6
   (S)-2-Acetolactate + Thiamine diphosphate <-> Hydroxy ethyl Thiamin diphosphate + Pyruvate  (cytosol)
   Genes: 904342.3.1220_6.peg or 904342.3.1221_7.peg

21. acetolactate synthase, EC 2.2.1.6
   proton + 2 Pyruvate -> (S)-2-Acetolactate + Carbon dioxide  (cytosol)
   Genes: EQW00_RS04440 or alsS

22. (S)-2-Acetolactate isomerase, EC 5.4.99.3, 1.1.1.86
   (S)-2-Acetolactate <-> 2-Oxo-3-hydroxyisovalerate  (cytosol)
   Genes: 904342.3.1222.peg

23. ketol-acid reductoisomerase (2,3-dihydroxy-3-methylbutanoate), EC 1.1.1.86
   (R)-2,3-Dihydroxy-3-methylbutanoate + Nicotinamide adenine dinucleotide phosphate <-> 2-Oxo-3-hydroxyisovalerate + proton + Nicotinamide adenine dinucleotide phosphate - reduced  (cytosol)
   Genes: 904342.3.1222.peg

24. ketol-acid reductoisomerase (2,3-dihydroxy-3-methylbutanoate), EC 1.1.1.86
   (R)-2,3-Dihydroxy-3-methylbutanoate + Nicotinamide adenine dinucleotide phosphate <-> (S)-2-Acetolactate + proton + Nicotinamide adenine dinucleotide phosphate - reduced  (cytosol)
   Genes: 904342.3.1222.peg

25. Lipoamide synthase, EC 1.2.4.1
   S-Acetyldihydrolipoamide + Thiamine diphosphate -> Hydroxy ethyl Thiamin diphosphate + lipoamide  (cytosol)
   Genes: SEVCU126_RS02270 and SEVCU126_RS02275

26. (S)-2-methylbutanoyl-CoA:oxygen 2,3-oxidoreductase, EC 1.3.8.1
   2 2-methylbutanoyl-CoA(4-) + O2 -> 2 2-methylcrotonoyl-CoA(4-) + 2 Water  (cytosol)
   Genes: SEVCU126_RS08635

27. acyl-CoA dehydrogenase (Isobutiryl-CoA), EC 1.3.8.1
   2 isobutyryl-CoA(4-) + O2 -> 2 2-Methylprop-2-enoyl-CoA + 2 Water  (cytosol)
   Genes: SEVCU126_RS08635

28. (2S)-alpha-Leucine 2,3-aminomutase
   L-leucine <-> (3R)-beta-Leucine  (cytosol)
   Genes: SEVCU126_RS02515

29. dihydroxy-acid dehydratase (2,3-dihydroxy-3-methylbutanoate), EC 4.2.1.9
   (R)-2,3-Dihydroxy-3-methylbutanoate -> 3-methyl-2-oxobutanoate + Water  (cytosol)
   Genes: 904342.3.1219.peg

30. 3 hydroxyisobutyrate dehydrogenase, EC 1.1.1.31
   3-hydroxy-2-methylpropanoate + Nicotinamide adenine dinucleotide -> 2-methyl-3-oxopropanoate + proton + Nicotinamide adenine dinucleotide - reduced  (cytosol)
   Genes: SEVCU126_RS08895 or SEVCU126_RS10660 or EQW00_RS03020

31. (2R,3S)-3-methylmalate:NAD+ oxidoreductase
   D-erythro-3-Methylmalate + Nicotinamide adenine dinucleotide -> 2-Oxobutanoate + Carbon dioxide + Nicotinamide adenine dinucleotide - reduced  (cytosol)
   Genes: 904342.3.1224.peg

32. 3-isopropylmalate dehydrogenase (EC 1.1.1.85)
   3-Carboxy-2-hydroxy-4-methylpentanoate + Nicotinamide adenine dinucleotide <-> 3-Carboxy-4-methyl-2-oxopentanoate + proton + Nicotinamide adenine dinucleotide - reduced  (cytosol)
   Genes: 904342.3.1224.peg

33. 2-Oxo-4-methyl-3-carboxypentanoate decarboxylation, EC 1.1.1.85
   3-Carboxy-4-methyl-2-oxopentanoate + proton -> 4-methyl-2-oxopentanoate + Carbon dioxide  (cytosol)

34. 3-isopropylmalate dehydratase, EC 4.2.1.33
   3-Carboxy-2-hydroxy-4-methylpentanoate <-> 2-Isopropylmaleate + Water  (cytosol)
   Genes: 904342.3.1225_15.peg or 904342.3.1226_16.peg

35. 2-isopropylmalate hydratase, EC 4.2.1.33
   2-Isopropylmaleate + Water <-> 3-Carboxy-3-hydroxy-4-methylpentanoate  (cytosol)
   Genes: 904342.3.1225_15.peg or 904342.3.1226_16.peg

36. 2-Methylacetyl-CoA thiolase, EC 2.3.1.16
   2-methylacetoacetyl-CoA(4-) + Coenzyme A -> Acetyl-CoA + Propanoyl-CoA  (cytosol)
   Genes: SEVCU126_RS07900 or SEVCU126_RS06725

37. L-Valine carboxy-lyase
   proton + L-valine <-> Carbon dioxide + Isobutylamine  (cytosol)
   Genes: SEVCU126_RS04890 or EQW00_RS11505

Subsystem: Valine, leucine, and isoleucine metabolism